Amino acids and related molecules in an organism or community that the file does not name
Subsystem of SRR9220240.asm1 (Gibbons-Lab/2021_microbiome_course_data), a genome-scale metabolic model of an organism or community that the file does not name. It holds 16 reactions and 17 genes.
The model file names no subsystems; reactions are grouped by the subsystem or pathway that their identifiers have in BiGG, VMH, KEGG or MetaCyc, so a group may be only a fragment of its pathway.

1. Tetrahydrodipicolinate acetyltransferase, EC 2.3.1.-, 2.3.1.89
   Acetyl-CoA + H2O + 2,3,4,5-Tetrahydrodipicolinate <=> N Acetyl L 2 amino 6 oxopimelate + Coenzyme A  (cytosol)
   Genes: k141_728_11

2. Acetyl L L diaminopimelate aminotransferase
   N Acetyl L 2 amino 6 oxopimelate + L-Glutamate => N6 Acetyl LL 2 6 diaminopimelate + 2-Oxoglutarate  (cytosol)
   Genes: k141_1086_130

3. N6 acetyl LL 2 6 diaminoheptanedioate amidohydrolase
   N6 Acetyl LL 2 6 diaminopimelate + H2O <=> LL-2,6-Diaminoheptanedioate + Acetate  (cytosol)
   Genes: k141_345_164

4. Histidinol phosphate transaminase, EC 2.6.1.9
   L-Glutamate + 3-(Imidazol-4-yl)-2-oxopropyl phosphate <=> 2-Oxoglutarate + L-Histidinol phosphate  (cytosol)
   Genes: k141_1087_221

5. Ornithine transaminase, EC 2.6.1.13
   2-Oxoglutarate + L Ornithine => L-Glutamate 5-semialdehyde + L-Glutamate  (cytosol)
   Genes: k141_1250_460

6. Gamma glutamyltransferase, EC 3.4.19.13
   Reduced glutathione + H2O <=> Cys Gly + L-Glutamate  (extracellular space)
   Genes: k141_929_89

7. Imidazole glycerol 3 phosphate synthase, EC 2.4.2.-, 4.1.3.-
   L-Glutamine + 5-[(5-phospho-1-deoxyribulos-1-ylamino)methylideneamino]-1-(5-phosphoribosyl)imidazole-4-carboxamide => 5-Amino-1-(5-Phospho-D-ribosyl)imidazole-4-carboxamide + D-erythro-1-(Imidazol-4-yl)glycerol 3-phosphate + L-Glutamate + H+  (cytosol)
   Genes: k141_1087_217 or (k141_1087_217 and k141_1087_219)

8. Imidazoleglycerol phosphate dehydratase, EC 4.2.1.19
   D-erythro-1-(Imidazol-4-yl)glycerol 3-phosphate => H2O + 3-(Imidazol-4-yl)-2-oxopropyl phosphate  (cytosol)
   Genes: k141_1087_220 or k141_43_2

9. L methionine S oxide reductase  trdrd, EC 1.8.4.13, 1.8.4.14
   L Methionine S oxide + Reduced thioredoxin => H2O + L-Methionine + Oxidized thioredoxin  (cytosol)
   Genes: k141_1625_17

10. L methionine R oxide  H2O2
   Hydrogen peroxide + L-Methionine => H2O + L methionine R oxide  (cytosol)
   Genes: k141_505_192

11. L methionine R oxide reductase  trdrd
   L methionine R oxide + Reduced thioredoxin => H2O + L-Methionine + Oxidized thioredoxin  (cytosol)
   Genes: k141_505_192

12. Ornithine carbamoyltransferase, EC 2.1.3.3
   Carbamoyl phosphate + L Ornithine <=> L-Citrulline + H+ + Phosphate  (cytosol)
   Genes: k141_1821_1 or k141_943_129

13. Phosphoribosyl AMP cyclohydrolase, EC 3.5.4.19
   H2O + 1-(5-Phosphoribosyl)-AMP => 1-(5-Phosphoribosyl)-5-[(5-phosphoribosylamino)methylideneamino]imidazole-4-carboxamide  (cytosol)
   Genes: k141_1087_216

14. O succinylhomoserine lyase  methanethiol, EC 4.2.99.9
   Methanethiol + O-Succinyl-L-homoserine => H+ + L-Methionine + Succinate  (cytosol)
   Genes: k141_1285_72

15. Tryptophanase  L cysteine, EC 4.4.1.1, 4.4.1.28, 4.4.1.8
   L-Cysteine + H2O => Hydrogen sulfide + Ammonium + Pyruvate  (cytosol)
   Genes: k141_1285_72

16. 2 keto 4 methylthiobutyrate transamination
   2-keto-4-methylthiobutyrate + L-Aspartate => L-Methionine + Oxaloacetate  (cytosol)
   Genes: k141_1183_18

Genes: k141_345_164, k141_728_11, k141_1086_130, k141_929_89, k141_1087_221, k141_1087_217, k141_1087_219, k141_1087_220, k141_43_2, k141_505_192, k141_1625_17, k141_1821_1, k141_943_129, k141_1250_460, k141_1087_216, k141_1285_72, k141_1183_18